modelKMX_Hemoglobin (edkerk/pcSecYeastSpecies): Reactions with no subsystem (part 23 of 106)
Organism: an organism or community that the file does not name
17128 reactions and 738 genes.

4701. r_KLMA_20811_subunit_degradation
   555 ATP + 555 H2O + KLMA 20811 subunit -> 555 H+ + 555 ADP + 555 phosphate + 25 L-glycine + 23 L-serine + 36 L-glutamate + 8 L-glutamine + 24 L-aspartate + 30 L-alanine + 24 L-asparagine + 14 L-arginine + 24 L-threonine + L-cysteine + 7 L-tryptophan + 11 L-methionine + 35 L-leucine + 25 L-valine + 30 L-isoleucine + 40 L-lysine + 16 L-proline + 10 L-histidine + 23 L-phenylalanine + 22 L-tyrosine  (cytoplasm)

4702. KLMA 20811 M9 cycle accumulation
   KLMA_20811_M9_misf -> KLMA_20811_M9_misf2  (endoplasmic reticulum)

4703. KLMA 20811 M8 GLNG Golgi N linked glycosylation I sec Och1p complex
   GDP-alpha-D-mannose[Golgi] + KLMA 20811 M8[Golgi] -> GDP[Golgi] + KLMA 20811 M8 GNG G1[Golgi]  (Golgi)

4704. KLMA 20811 M8 GLNG Golgi N linked glycosylation II sec MPOLI complex
   GDP-alpha-D-mannose[Golgi] + KLMA 20811 M8 GNG G1[Golgi] -> GDP[Golgi] + KLMA 20811 M8 GNG G2[Golgi]  (Golgi)

4705. KLMA 20811 M8 GLNG Golgi N linked glycosylation III sec MPoLII complex
   7.8 GDP-alpha-D-mannose[Golgi] + KLMA 20811 M8 GNG G2[Golgi] -> 7.8 GDP[Golgi] + KLMA 20811 M8 GNG G3[Golgi]  (Golgi)

4706. KLMA 20811 M8 GLNG Golgi N linked glycosylation II sec Mnn1p Mnn2p Mnn5p complex
   GDP-alpha-D-mannose[Golgi] + KLMA 20811 M8 GNG G3[Golgi] -> GDP[Golgi] + KLMA 20811 M8 GNG G4[Golgi]  (Golgi)

4707. KLMA_20811_M8_GNG_G4 Mature
   KLMA 20811 M8 GNG G4[Golgi] -> KLMA 20811 M8 GNG G4 mature[Golgi]  (Golgi)

4708. KLMA_20817 folding into m
   KLMA 20817 peptide -> KLMA 20817 folding  (mitochondrion)

4709. KLMA_20817 Misfolding
   KLMA 20817 folding -> KLMA 20817 misfolding  (mitochondrion)

4710. KLMA_20817 Misfolding
   KLMA 20817 misfolding -> KLMA 20817 subunit  (mitochondrion)

4711. KLMA 20826 OG M1 M9 ERAD2B
   KLMA_20826_OG_M1_M9_misf -> KLMA_20826_OG_M1_M9_misf_G1  (endoplasmic reticulum)

4712. KLMA 20826 OG M1 M9 GPImisfoldII
   KLMA_20826_OG_M1_M9_misf_G3 -> KLMA_20826_OG_M1_M9_misf_G4  (endoplasmic reticulum)

4713. KLMA_20826_OG_M1_M9_Survaliancecplx formation of misfoled protein_Yos9p_Hrd3p_Hrd1p_Usa1p_Der1p
   KLMA_20826_OG_M1_M9_misf_G4 -> KLMA_20826_OG_M1_M9_misf_G5  (endoplasmic reticulum)

4714. KLMA_20826_degradation_misfolding_c
   KLMA 20826 misfolding -> KLMA 20826 subunit  (cytoplasm)

4715. r_KLMA_20826_subunit_degradation
   635 ATP + 635 H2O + KLMA 20826 subunit -> 635 H+ + 635 ADP + 635 phosphate + 33 L-glycine + 50 L-serine + 22 L-glutamate + 13 L-glutamine + 18 L-aspartate + 31 L-alanine + 23 L-asparagine + 15 L-arginine + 26 L-threonine + 9 L-cysteine + 17 L-tryptophan + 19 L-methionine + 47 L-leucine + 35 L-valine + 36 L-isoleucine + 27 L-lysine + 14 L-proline + 8 L-histidine + 25 L-phenylalanine + 22 L-tyrosine  (cytoplasm)

4716. KLMA 20826 OG M1 M9 cycle accumulation
   KLMA_20826_OG_M1_M9_misf -> KLMA_20826_OG_M1_M9_misf2  (endoplasmic reticulum)

4717. KLMA 20826 OG M1 M8 GLNG Golgi N linked glycosylation I sec Och1p complex
   4 GDP-alpha-D-mannose[Golgi] + KLMA 20826 OG M1 M8[Golgi] -> 4 GDP[Golgi] + KLMA 20826 OG M1 M8 GNG G1[Golgi]  (Golgi)

4718. KLMA 20826 OG M1 M8 GLNG Golgi N linked glycosylation II sec MPOLI complex
   4 GDP-alpha-D-mannose[Golgi] + KLMA 20826 OG M1 M8 GNG G1[Golgi] -> 4 GDP[Golgi] + KLMA 20826 OG M1 M8 GNG G2[Golgi]  (Golgi)

4719. KLMA 20826 OG M1 M8 GLNG Golgi N linked glycosylation III sec MPoLII complex
   31.2 GDP-alpha-D-mannose[Golgi] + KLMA 20826 OG M1 M8 GNG G2[Golgi] -> 31.2 GDP[Golgi] + KLMA 20826 OG M1 M8 GNG G3[Golgi]  (Golgi)

4720. KLMA 20826 OG M1 M8 GLNG Golgi N linked glycosylation II sec Mnn1p Mnn2p Mnn5p complex
   4 GDP-alpha-D-mannose[Golgi] + KLMA 20826 OG M1 M8 GNG G3[Golgi] -> 4 GDP[Golgi] + KLMA 20826 OG M1 M8 GNG G4[Golgi]  (Golgi)

4721. KLMA 20826 OG M1 M8 GNG G4 GLOG Golgi O linked manosylation I sec Kre2p ktr1p ktr3p complex
   3 GDP-alpha-D-mannose[Golgi] + KLMA 20826 OG M1 M8 GNG G4[Golgi] -> 3 GDP[Golgi] + KLMA 20826 OG M1 M8 GNG G4 GOG G1[Golgi]  (Golgi)

4722. KLMA 20826 OG M1 M8 GNG G4 GLOG Golgi O linked manosylation II sec Mnn1p complex
   2 GDP-alpha-D-mannose[Golgi] + KLMA 20826 OG M1 M8 GNG G4 GOG G1[Golgi] -> 2 GDP[Golgi] + KLMA 20826 OG M1 M8 GNG G4 GOG G2[Golgi]  (Golgi)

4723. KLMA_20826_OG_M1_M8_GNG_G4_GOG_G2 Mature
   KLMA 20826 OG M1 M8 GNG G4 GOG G2[Golgi] -> KLMA 20826 OG M1 M8 GNG G4 GOG G2 mature[Golgi]  (Golgi)

4724. KLMA_20829_DSB_PDI_II_PDI1_ERV2_Ero1p_complex Formation of folding complex with Kar2ATP and disulfide bond formation
   PDI-ox + KLMA_20829_Kar2ATPcplx -> PDI + KLMA_20829_DSB  (endoplasmic reticulum)

4725. KLMA 20829 DSB M9 GPImisfoldII
   KLMA_20829_DSB_M9_misf_G3 -> KLMA_20829_DSB_M9_misf_G4  (endoplasmic reticulum)

4726. KLMA_20829_DSB_M9_Survaliancecplx formation of misfoled protein_Yos9p_Hrd3p_Hrd1p_Usa1p_Der1p
   KLMA_20829_DSB_M9_misf_G4 -> KLMA_20829_DSB_M9_misf_G5  (endoplasmic reticulum)

4727. KLMA_20829_degradation_misfolding_c
   KLMA 20829 misfolding -> KLMA 20829 subunit  (cytoplasm)

4728. r_KLMA_20829_subunit_degradation
   591 ATP + 591 H2O + KLMA 20829 subunit -> 591 H+ + 591 ADP + 591 phosphate + 25 L-glycine + 45 L-serine + 34 L-glutamate + 18 L-glutamine + 26 L-aspartate + 21 L-alanine + 36 L-asparagine + 16 L-arginine + 27 L-threonine + 8 L-cysteine + 6 L-tryptophan + 3 L-methionine + 54 L-leucine + 14 L-valine + 18 L-isoleucine + 22 L-lysine + 17 L-proline + 12 L-histidine + 25 L-phenylalanine + 29 L-tyrosine  (cytoplasm)

4729. KLMA 20829 DSB M8 GLNG Golgi N linked glycosylation I sec Och1p complex
   9 GDP-alpha-D-mannose[Golgi] + KLMA 20829 DSB M8[Golgi] -> 9 GDP[Golgi] + KLMA 20829 DSB M8 GNG G1[Golgi]  (Golgi)

4730. KLMA 20829 DSB M8 GLNG Golgi N linked glycosylation II sec MPOLI complex
   9 GDP-alpha-D-mannose[Golgi] + KLMA 20829 DSB M8 GNG G1[Golgi] -> 9 GDP[Golgi] + KLMA 20829 DSB M8 GNG G2[Golgi]  (Golgi)

4731. KLMA 20829 DSB M8 GLNG Golgi N linked glycosylation III sec MPoLII complex
   70.2 GDP-alpha-D-mannose[Golgi] + KLMA 20829 DSB M8 GNG G2[Golgi] -> 70.2 GDP[Golgi] + KLMA 20829 DSB M8 GNG G3[Golgi]  (Golgi)

4732. KLMA 20829 DSB M8 GLNG Golgi N linked glycosylation II sec Mnn1p Mnn2p Mnn5p complex
   9 GDP-alpha-D-mannose[Golgi] + KLMA 20829 DSB M8 GNG G3[Golgi] -> 9 GDP[Golgi] + KLMA 20829 DSB M8 GNG G4[Golgi]  (Golgi)

4733. KLMA_20829_DSB_M8_GNG_G4 Mature
   KLMA 20829 DSB M8 GNG G4[Golgi] -> KLMA 20829 DSB M8 GNG G4 mature[Golgi]  (Golgi)

4734. KLMA_20830_ERAD2B
   KLMA_20830_misf -> KLMA_20830_misf_G1  (endoplasmic reticulum)

4735. KLMA_20830_ER no real function3
   KLMA_20830_misf_G1 -> KLMA_20830_misf_G2  (endoplasmic reticulum)

4736. KLMA_20830_ER no real function4
   KLMA_20830_misf_G2 -> KLMA_20830_misf_G3  (endoplasmic reticulum)

4737. KLMA 20830 GPImisfoldII
   KLMA_20830_misf_G3 -> KLMA_20830_misf_G4  (endoplasmic reticulum)

4738. KLMA_20830_Survaliancecplx formation of misfoled protein_Yos9p_Hrd3p_Hrd1p_Usa1p_Der1p
   KLMA_20830_misf_G4 -> KLMA_20830_misf_G5  (endoplasmic reticulum)

4739. KLMA 20830 ERAD sec Dsk2p Rad23p Uba1p complex
   KLMA 20830 misf G6 -> KLMA 20830 misfolding  (cytoplasm)

4740. KLMA_20830_degradation_misfolding_c
   KLMA 20830 misfolding -> KLMA 20830 subunit  (cytoplasm)

4741. r_KLMA_20830_subunit_degradation
   754 ATP + 754 H2O + KLMA 20830 subunit -> 754 H+ + 754 ADP + 754 phosphate + 42 L-glycine + 53 L-serine + 25 L-glutamate + 14 L-glutamine + 18 L-aspartate + 46 L-alanine + 28 L-asparagine + 24 L-arginine + 27 L-threonine + 11 L-cysteine + 7 L-tryptophan + 21 L-methionine + 44 L-leucine + 42 L-valine + 41 L-isoleucine + 31 L-lysine + 24 L-proline + 10 L-histidine + 43 L-phenylalanine + 30 L-tyrosine  (cytoplasm)

4742. KLMA_20830_cycle_accumulation
   KLMA_20830_misf -> KLMA_20830_misf2  (endoplasmic reticulum)

4743. KLMA_20830 Mature
   KLMA_20830[Golgi] -> KLMA 20830 mature[Golgi]  (Golgi)

4744. KLMA 20833 M9 ERAD2B
   KLMA_20833_M9_misf -> KLMA_20833_M9_misf_G1  (endoplasmic reticulum)

4745. KLMA 20833 M9 GPImisfoldII
   KLMA_20833_M9_misf_G3 -> KLMA_20833_M9_misf_G4  (endoplasmic reticulum)

4746. KLMA_20833_M9_Survaliancecplx formation of misfoled protein_Yos9p_Hrd3p_Hrd1p_Usa1p_Der1p
   KLMA_20833_M9_misf_G4 -> KLMA_20833_M9_misf_G5  (endoplasmic reticulum)

4747. KLMA_20833_degradation_misfolding_c
   KLMA 20833 misfolding -> KLMA 20833 subunit  (cytoplasm)

4748. r_KLMA_20833_subunit_degradation
   668 ATP + 668 H2O + KLMA 20833 subunit -> 668 H+ + 668 ADP + 668 phosphate + 31 L-glycine + 61 L-serine + 20 L-glutamate + 9 L-glutamine + 13 L-aspartate + 42 L-alanine + 16 L-asparagine + 20 L-arginine + 32 L-threonine + 10 L-cysteine + 11 L-tryptophan + 17 L-methionine + 57 L-leucine + 44 L-valine + 37 L-isoleucine + 19 L-lysine + 18 L-proline + 9 L-histidine + 31 L-phenylalanine + 18 L-tyrosine  (cytoplasm)

4749. KLMA 20833 M9 cycle accumulation
   KLMA_20833_M9_misf -> KLMA_20833_M9_misf2  (endoplasmic reticulum)

4750. KLMA 20833 M8 GLNG Golgi N linked glycosylation I sec Och1p complex
   2 GDP-alpha-D-mannose[Golgi] + KLMA 20833 M8[Golgi] -> 2 GDP[Golgi] + KLMA 20833 M8 GNG G1[Golgi]  (Golgi)

4751. KLMA 20833 M8 GLNG Golgi N linked glycosylation II sec MPOLI complex
   2 GDP-alpha-D-mannose[Golgi] + KLMA 20833 M8 GNG G1[Golgi] -> 2 GDP[Golgi] + KLMA 20833 M8 GNG G2[Golgi]  (Golgi)

4752. KLMA 20833 M8 GLNG Golgi N linked glycosylation III sec MPoLII complex
   15.6 GDP-alpha-D-mannose[Golgi] + KLMA 20833 M8 GNG G2[Golgi] -> 15.6 GDP[Golgi] + KLMA 20833 M8 GNG G3[Golgi]  (Golgi)

4753. KLMA 20833 M8 GLNG Golgi N linked glycosylation II sec Mnn1p Mnn2p Mnn5p complex
   2 GDP-alpha-D-mannose[Golgi] + KLMA 20833 M8 GNG G3[Golgi] -> 2 GDP[Golgi] + KLMA 20833 M8 GNG G4[Golgi]  (Golgi)

4754. KLMA_20833_M8_GNG_G4 Mature
   KLMA 20833 M8 GNG G4[Golgi] -> KLMA 20833 M8 GNG G4 mature[Golgi]  (Golgi)

4755. KLMA 30001 M9 ERAD2B
   KLMA_30001_M9_misf -> KLMA_30001_M9_misf_G1  (endoplasmic reticulum)

4756. KLMA 30001 M9 GPImisfoldII
   KLMA_30001_M9_misf_G3 -> KLMA_30001_M9_misf_G4  (endoplasmic reticulum)

4757. KLMA_30001_M9_Survaliancecplx formation of misfoled protein_Yos9p_Hrd3p_Hrd1p_Usa1p_Der1p
   KLMA_30001_M9_misf_G4 -> KLMA_30001_M9_misf_G5  (endoplasmic reticulum)

4758. KLMA_30001_degradation_misfolding_c
   KLMA 30001 misfolding -> KLMA 30001 subunit  (cytoplasm)

4759. r_KLMA_30001_subunit_degradation
   709 ATP + 709 H2O + KLMA 30001 subunit -> 709 H+ + 709 ADP + 709 phosphate + 48 L-glycine + 44 L-serine + 20 L-glutamate + 16 L-glutamine + 13 L-aspartate + 54 L-alanine + 18 L-asparagine + 13 L-arginine + 25 L-threonine + 10 L-cysteine + 4 L-tryptophan + 21 L-methionine + 57 L-leucine + 55 L-valine + 41 L-isoleucine + 27 L-lysine + 15 L-proline + 7 L-histidine + 38 L-phenylalanine + 21 L-tyrosine  (cytoplasm)

4760. KLMA 30001 M9 cycle accumulation
   KLMA_30001_M9_misf -> KLMA_30001_M9_misf2  (endoplasmic reticulum)

4761. KLMA 30001 M8 GLNG Golgi N linked glycosylation I sec Och1p complex
   3 GDP-alpha-D-mannose[Golgi] + KLMA 30001 M8[Golgi] -> 3 GDP[Golgi] + KLMA 30001 M8 GNG G1[Golgi]  (Golgi)

4762. KLMA 30001 M8 GLNG Golgi N linked glycosylation II sec MPOLI complex
   3 GDP-alpha-D-mannose[Golgi] + KLMA 30001 M8 GNG G1[Golgi] -> 3 GDP[Golgi] + KLMA 30001 M8 GNG G2[Golgi]  (Golgi)

4763. KLMA 30001 M8 GLNG Golgi N linked glycosylation III sec MPoLII complex
   23.4 GDP-alpha-D-mannose[Golgi] + KLMA 30001 M8 GNG G2[Golgi] -> 23.4 GDP[Golgi] + KLMA 30001 M8 GNG G3[Golgi]  (Golgi)

4764. KLMA 30001 M8 GLNG Golgi N linked glycosylation II sec Mnn1p Mnn2p Mnn5p complex
   3 GDP-alpha-D-mannose[Golgi] + KLMA 30001 M8 GNG G3[Golgi] -> 3 GDP[Golgi] + KLMA 30001 M8 GNG G4[Golgi]  (Golgi)

4765. KLMA_30001_M8_GNG_G4 Mature
   KLMA 30001 M8 GNG G4[Golgi] -> KLMA 30001 M8 GNG G4 mature[Golgi]  (Golgi)

4766. KLMA_30010_ERAD2B
   KLMA_30010_misf -> KLMA_30010_misf_G1  (endoplasmic reticulum)

4767. KLMA_30010_ER no real function3
   KLMA_30010_misf_G1 -> KLMA_30010_misf_G2  (endoplasmic reticulum)

4768. KLMA_30010_ER no real function4
   KLMA_30010_misf_G2 -> KLMA_30010_misf_G3  (endoplasmic reticulum)

4769. KLMA 30010 GPImisfoldII
   KLMA_30010_misf_G3 -> KLMA_30010_misf_G4  (endoplasmic reticulum)

4770. KLMA_30010_Survaliancecplx formation of misfoled protein_Yos9p_Hrd3p_Hrd1p_Usa1p_Der1p
   KLMA_30010_misf_G4 -> KLMA_30010_misf_G5  (endoplasmic reticulum)

4771. KLMA 30010 ERAD sec Dsk2p Rad23p Uba1p complex
   KLMA 30010 misf G6 -> KLMA 30010 misfolding  (cytoplasm)

4772. KLMA_30010_degradation_misfolding_c
   KLMA 30010 misfolding -> KLMA 30010 subunit  (cytoplasm)

4773. r_KLMA_30010_subunit_degradation
   763 ATP + 763 H2O + KLMA 30010 subunit -> 763 H+ + 763 ADP + 763 phosphate + 43 L-glycine + 49 L-serine + 31 L-glutamate + 16 L-glutamine + 20 L-aspartate + 49 L-alanine + 28 L-asparagine + 22 L-arginine + 30 L-threonine + 9 L-cysteine + 8 L-tryptophan + 19 L-methionine + 58 L-leucine + 43 L-valine + 37 L-isoleucine + 32 L-lysine + 19 L-proline + 9 L-histidine + 39 L-phenylalanine + 27 L-tyrosine  (cytoplasm)

4774. KLMA_30010_cycle_accumulation
   KLMA_30010_misf -> KLMA_30010_misf2  (endoplasmic reticulum)

4775. KLMA_30010 Mature
   KLMA_30010[Golgi] -> KLMA 30010 mature[Golgi]  (Golgi)

4776. KLMA_30013 folding into m
   KLMA 30013 peptide -> KLMA 30013 folding  (mitochondrion)

4777. KLMA_30013 Misfolding
   KLMA 30013 folding -> KLMA 30013 misfolding  (mitochondrion)

4778. KLMA_30013 Misfolding
   KLMA 30013 misfolding -> KLMA 30013 subunit  (mitochondrion)

4779. KLMA_30017_ERAD2B
   KLMA_30017_misf -> KLMA_30017_misf_G1  (endoplasmic reticulum)

4780. KLMA_30017_ER no real function3
   KLMA_30017_misf_G1 -> KLMA_30017_misf_G2  (endoplasmic reticulum)

4781. KLMA_30017_ER no real function4
   KLMA_30017_misf_G2 -> KLMA_30017_misf_G3  (endoplasmic reticulum)

4782. KLMA 30017 GPImisfoldII
   KLMA_30017_misf_G3 -> KLMA_30017_misf_G4  (endoplasmic reticulum)

4783. KLMA_30017_Survaliancecplx formation of misfoled protein_Yos9p_Hrd3p_Hrd1p_Usa1p_Der1p
   KLMA_30017_misf_G4 -> KLMA_30017_misf_G5  (endoplasmic reticulum)

4784. KLMA 30017 ERAD sec Dsk2p Rad23p Uba1p complex
   KLMA 30017 misf G6 -> KLMA 30017 misfolding  (cytoplasm)

4785. KLMA_30017_degradation_misfolding_c
   KLMA 30017 misfolding -> KLMA 30017 subunit  (cytoplasm)

4786. r_KLMA_30017_subunit_degradation
   739 ATP + 739 H2O + KLMA 30017 subunit -> 739 H+ + 739 ADP + 739 phosphate + 41 L-glycine + 48 L-serine + 22 L-glutamate + 12 L-glutamine + 16 L-aspartate + 45 L-alanine + 23 L-asparagine + 22 L-arginine + 34 L-threonine + 12 L-cysteine + 11 L-tryptophan + 16 L-methionine + 43 L-leucine + 45 L-valine + 61 L-isoleucine + 20 L-lysine + 24 L-proline + 10 L-histidine + 41 L-phenylalanine + 24 L-tyrosine  (cytoplasm)

4787. KLMA_30017_cycle_accumulation
   KLMA_30017_misf -> KLMA_30017_misf2  (endoplasmic reticulum)

4788. KLMA_30017 Mature
   KLMA_30017[Golgi] -> KLMA 30017 mature[Golgi]  (Golgi)

4789. KLMA 30019 M9 ERAD2B
   KLMA_30019_M9_misf -> KLMA_30019_M9_misf_G1  (endoplasmic reticulum)

4790. KLMA 30019 M9 GPImisfoldII
   KLMA_30019_M9_misf_G3 -> KLMA_30019_M9_misf_G4  (endoplasmic reticulum)

4791. KLMA_30019_M9_Survaliancecplx formation of misfoled protein_Yos9p_Hrd3p_Hrd1p_Usa1p_Der1p
   KLMA_30019_M9_misf_G4 -> KLMA_30019_M9_misf_G5  (endoplasmic reticulum)

4792. KLMA_30019_degradation_misfolding_c
   KLMA 30019 misfolding -> KLMA 30019 subunit  (cytoplasm)

4793. r_KLMA_30019_subunit_degradation
   670 ATP + 670 H2O + KLMA 30019 subunit -> 670 H+ + 670 ADP + 670 phosphate + 31 L-glycine + 44 L-serine + 41 L-glutamate + 12 L-glutamine + 36 L-aspartate + 22 L-alanine + 22 L-asparagine + 23 L-arginine + 31 L-threonine + L-cysteine + 9 L-tryptophan + 2 L-methionine + 38 L-leucine + 38 L-valine + 36 L-isoleucine + 43 L-lysine + 28 L-proline + 11 L-histidine + 31 L-phenylalanine + 18 L-tyrosine  (cytoplasm)

4794. KLMA 30019 M9 cycle accumulation
   KLMA_30019_M9_misf -> KLMA_30019_M9_misf2  (endoplasmic reticulum)

4795. KLMA 30019 M8 GLNG Golgi N linked glycosylation I sec Och1p complex
   2 GDP-alpha-D-mannose[Golgi] + KLMA 30019 M8[Golgi] -> 2 GDP[Golgi] + KLMA 30019 M8 GNG G1[Golgi]  (Golgi)

4796. KLMA 30019 M8 GLNG Golgi N linked glycosylation II sec MPOLI complex
   2 GDP-alpha-D-mannose[Golgi] + KLMA 30019 M8 GNG G1[Golgi] -> 2 GDP[Golgi] + KLMA 30019 M8 GNG G2[Golgi]  (Golgi)

4797. KLMA 30019 M8 GLNG Golgi N linked glycosylation III sec MPoLII complex
   15.6 GDP-alpha-D-mannose[Golgi] + KLMA 30019 M8 GNG G2[Golgi] -> 15.6 GDP[Golgi] + KLMA 30019 M8 GNG G3[Golgi]  (Golgi)

4798. KLMA 30019 M8 GLNG Golgi N linked glycosylation II sec Mnn1p Mnn2p Mnn5p complex
   2 GDP-alpha-D-mannose[Golgi] + KLMA 30019 M8 GNG G3[Golgi] -> 2 GDP[Golgi] + KLMA 30019 M8 GNG G4[Golgi]  (Golgi)

4799. KLMA_30019_M8_GNG_G4 Mature
   KLMA 30019 M8 GNG G4[Golgi] -> KLMA 30019 M8 GNG G4 mature[Golgi]  (Golgi)

4800. KLMA 30028 OG M1 M9 ERAD2B
   KLMA_30028_OG_M1_M9_misf -> KLMA_30028_OG_M1_M9_misf_G1  (endoplasmic reticulum)

4801. KLMA 30028 OG M1 M9 GPImisfoldII
   KLMA_30028_OG_M1_M9_misf_G3 -> KLMA_30028_OG_M1_M9_misf_G4  (endoplasmic reticulum)

4802. KLMA 30028 OG M1 M9 sec Cue1p Ubc6p Ubc7p Hrd1p Hrd3p Der1p complex
   KLMA_30028_OG_M1_M9_misf_G4 -> KLMA_30028_OG_M1_M9_misf_G5  (endoplasmic reticulum)

4803. KLMA 30028 OG M1 M9 ERADM2 sec Cue1p Ubc6p Ubc7p Doa10p complex
   KLMA_30028_OG_M1_M9_misf_G4 -> KLMA_30028_OG_M1_M9_misf_G5  (endoplasmic reticulum)

4804. KLMA_30028_degradation_misfolding_c
   KLMA 30028 misfolding -> KLMA 30028 subunit  (cytoplasm)

4805. r_KLMA_30028_subunit_degradation
   782 ATP + 782 H2O + KLMA 30028 subunit -> 782 H+ + 782 ADP + 782 phosphate + 33 L-glycine + 35 L-serine + 31 L-glutamate + 24 L-glutamine + 38 L-aspartate + 37 L-alanine + 44 L-asparagine + 30 L-arginine + 31 L-threonine + 5 L-cysteine + 8 L-tryptophan + 12 L-methionine + 54 L-leucine + 54 L-valine + 30 L-isoleucine + 38 L-lysine + 21 L-proline + 18 L-histidine + 32 L-phenylalanine + 28 L-tyrosine  (cytoplasm)

4806. KLMA 30028 OG M1 M9 cycle accumulation
   KLMA_30028_OG_M1_M9_misf -> KLMA_30028_OG_M1_M9_misf2  (endoplasmic reticulum)

4807. KLMA 30028 OG M1 M8 GLNG Golgi N linked glycosylation I sec Och1p complex
   2 GDP-alpha-D-mannose[Golgi] + KLMA 30028 OG M1 M8[Golgi] -> 2 GDP[Golgi] + KLMA 30028 OG M1 M8 GNG G1[Golgi]  (Golgi)

4808. KLMA 30028 OG M1 M8 GLNG Golgi N linked glycosylation II sec MPOLI complex
   2 GDP-alpha-D-mannose[Golgi] + KLMA 30028 OG M1 M8 GNG G1[Golgi] -> 2 GDP[Golgi] + KLMA 30028 OG M1 M8 GNG G2[Golgi]  (Golgi)

4809. KLMA 30028 OG M1 M8 GLNG Golgi N linked glycosylation III sec MPoLII complex
   15.6 GDP-alpha-D-mannose[Golgi] + KLMA 30028 OG M1 M8 GNG G2[Golgi] -> 15.6 GDP[Golgi] + KLMA 30028 OG M1 M8 GNG G3[Golgi]  (Golgi)

4810. KLMA 30028 OG M1 M8 GLNG Golgi N linked glycosylation II sec Mnn1p Mnn2p Mnn5p complex
   2 GDP-alpha-D-mannose[Golgi] + KLMA 30028 OG M1 M8 GNG G3[Golgi] -> 2 GDP[Golgi] + KLMA 30028 OG M1 M8 GNG G4[Golgi]  (Golgi)

4811. KLMA 30028 OG M1 M8 GNG G4 GLOG Golgi O linked manosylation I sec Kre2p ktr1p ktr3p complex
   6 GDP-alpha-D-mannose[Golgi] + KLMA 30028 OG M1 M8 GNG G4[Golgi] -> 6 GDP[Golgi] + KLMA 30028 OG M1 M8 GNG G4 GOG G1[Golgi]  (Golgi)

4812. KLMA 30028 OG M1 M8 GNG G4 GLOG Golgi O linked manosylation II sec Mnn1p complex
   4 GDP-alpha-D-mannose[Golgi] + KLMA 30028 OG M1 M8 GNG G4 GOG G1[Golgi] -> 4 GDP[Golgi] + KLMA 30028 OG M1 M8 GNG G4 GOG G2[Golgi]  (Golgi)

4813. KLMA_30028_OG_M1_M8_GNG_G4_GOG_G2 Mature
   KLMA 30028 OG M1 M8 GNG G4 GOG G2[Golgi] -> KLMA 30028 OG M1 M8 GNG G4 GOG G2 mature[Golgi]  (Golgi)

4814. KLMA_30028_OG_M1_M8_GNG_G4_GOG_G2_mature_GLER3_final demand
   KLMA_30028_mature -> KLMA_30028_folding  (endoplasmic reticulum)

4815. KLMA 30031 OG M1 M9 ERAD2B
   KLMA_30031_OG_M1_M9_misf -> KLMA_30031_OG_M1_M9_misf_G1  (endoplasmic reticulum)

4816. KLMA 30031 OG M1 M9 GPImisfoldII
   KLMA_30031_OG_M1_M9_misf_G3 -> KLMA_30031_OG_M1_M9_misf_G4  (endoplasmic reticulum)

4817. KLMA_30031_OG_M1_M9_Survaliancecplx formation of misfoled protein_Yos9p_Hrd3p_Hrd1p_Usa1p_Der1p
   KLMA_30031_OG_M1_M9_misf_G4 -> KLMA_30031_OG_M1_M9_misf_G5  (endoplasmic reticulum)

4818. KLMA_30031_degradation_misfolding_c
   KLMA 30031 misfolding -> KLMA 30031 subunit  (cytoplasm)

4819. r_KLMA_30031_subunit_degradation
   496 ATP + 496 H2O + KLMA 30031 subunit -> 496 H+ + 496 ADP + 496 phosphate + 17 L-glycine + 21 L-serine + 26 L-glutamate + 17 L-glutamine + 26 L-aspartate + 26 L-alanine + 21 L-asparagine + 17 L-arginine + 24 L-threonine + 10 L-tryptophan + 7 L-methionine + 33 L-leucine + 25 L-valine + 21 L-isoleucine + 32 L-lysine + 20 L-proline + 8 L-histidine + 22 L-phenylalanine + 10 L-tyrosine  (cytoplasm)

4820. KLMA 30031 OG M1 M9 cycle accumulation
   KLMA_30031_OG_M1_M9_misf -> KLMA_30031_OG_M1_M9_misf2  (endoplasmic reticulum)

4821. KLMA 30031 OG M1 M8 GLNG Golgi N linked glycosylation I sec Och1p complex
   GDP-alpha-D-mannose[Golgi] + KLMA 30031 OG M1 M8[Golgi] -> GDP[Golgi] + KLMA 30031 OG M1 M8 GNG G1[Golgi]  (Golgi)

4822. KLMA 30031 OG M1 M8 GLNG Golgi N linked glycosylation II sec MPOLI complex
   GDP-alpha-D-mannose[Golgi] + KLMA 30031 OG M1 M8 GNG G1[Golgi] -> GDP[Golgi] + KLMA 30031 OG M1 M8 GNG G2[Golgi]  (Golgi)

4823. KLMA 30031 OG M1 M8 GLNG Golgi N linked glycosylation III sec MPoLII complex
   7.8 GDP-alpha-D-mannose[Golgi] + KLMA 30031 OG M1 M8 GNG G2[Golgi] -> 7.8 GDP[Golgi] + KLMA 30031 OG M1 M8 GNG G3[Golgi]  (Golgi)

4824. KLMA 30031 OG M1 M8 GLNG Golgi N linked glycosylation II sec Mnn1p Mnn2p Mnn5p complex
   GDP-alpha-D-mannose[Golgi] + KLMA 30031 OG M1 M8 GNG G3[Golgi] -> GDP[Golgi] + KLMA 30031 OG M1 M8 GNG G4[Golgi]  (Golgi)

4825. KLMA 30031 OG M1 M8 GNG G4 GLOG Golgi O linked manosylation I sec Kre2p ktr1p ktr3p complex
   6 GDP-alpha-D-mannose[Golgi] + KLMA 30031 OG M1 M8 GNG G4[Golgi] -> 6 GDP[Golgi] + KLMA 30031 OG M1 M8 GNG G4 GOG G1[Golgi]  (Golgi)

4826. KLMA 30031 OG M1 M8 GNG G4 GLOG Golgi O linked manosylation II sec Mnn1p complex
   4 GDP-alpha-D-mannose[Golgi] + KLMA 30031 OG M1 M8 GNG G4 GOG G1[Golgi] -> 4 GDP[Golgi] + KLMA 30031 OG M1 M8 GNG G4 GOG G2[Golgi]  (Golgi)

4827. KLMA_30031_OG_M1_M8_GNG_G4_GOG_G2 Mature
   KLMA 30031 OG M1 M8 GNG G4 GOG G2[Golgi] -> KLMA 30031 OG M1 M8 GNG G4 GOG G2 mature[Golgi]  (Golgi)

4828. KLMA 30031 OG M1 M8 GNG G4 GOG G2 mature transportFromGolgiToOthercompartment
   KLMA 30031 OG M1 M8 GNG G4 GOG G2 mature[Golgi] -> KLMA 30031 folding[Golgi]  (Golgi)

4829. KLMA 30034 M9 ERAD2B
   KLMA_30034_M9_misf -> KLMA_30034_M9_misf_G1  (endoplasmic reticulum)

4830. KLMA 30034 M9 GPImisfoldII
   KLMA_30034_M9_misf_G3 -> KLMA_30034_M9_misf_G4  (endoplasmic reticulum)

4831. KLMA_30034_M9_Survaliancecplx formation of misfoled protein_Yos9p_Hrd3p_Hrd1p_Usa1p_Der1p
   KLMA_30034_M9_misf_G4 -> KLMA_30034_M9_misf_G5  (endoplasmic reticulum)

4832. KLMA_30034_degradation_misfolding_c
   KLMA 30034 misfolding -> KLMA 30034 subunit  (cytoplasm)

4833. r_KLMA_30034_subunit_degradation
   1657 ATP + 1657 H2O + KLMA 30034 subunit -> 1657 H+ + 1657 ADP + 1657 phosphate + 71 L-glycine + 125 L-serine + 65 L-glutamate + 51 L-glutamine + 56 L-aspartate + 78 L-alanine + 56 L-asparagine + 66 L-arginine + 81 L-threonine + 20 L-cysteine + 16 L-tryptophan + 33 L-methionine + 157 L-leucine + 85 L-valine + 100 L-isoleucine + 66 L-lysine + 27 L-proline + 17 L-histidine + 61 L-phenylalanine + 45 L-tyrosine  (cytoplasm)

4834. KLMA 30034 M9 cycle accumulation
   KLMA_30034_M9_misf -> KLMA_30034_M9_misf2  (endoplasmic reticulum)

4835. KLMA 30034 M8 GLNG Golgi N linked glycosylation I sec Och1p complex
   8 GDP-alpha-D-mannose[Golgi] + KLMA 30034 M8[Golgi] -> 8 GDP[Golgi] + KLMA 30034 M8 GNG G1[Golgi]  (Golgi)

4836. KLMA 30034 M8 GLNG Golgi N linked glycosylation II sec MPOLI complex
   8 GDP-alpha-D-mannose[Golgi] + KLMA 30034 M8 GNG G1[Golgi] -> 8 GDP[Golgi] + KLMA 30034 M8 GNG G2[Golgi]  (Golgi)

4837. KLMA 30034 M8 GLNG Golgi N linked glycosylation III sec MPoLII complex
   62.4 GDP-alpha-D-mannose[Golgi] + KLMA 30034 M8 GNG G2[Golgi] -> 62.4 GDP[Golgi] + KLMA 30034 M8 GNG G3[Golgi]  (Golgi)

4838. KLMA 30034 M8 GLNG Golgi N linked glycosylation II sec Mnn1p Mnn2p Mnn5p complex
   8 GDP-alpha-D-mannose[Golgi] + KLMA 30034 M8 GNG G3[Golgi] -> 8 GDP[Golgi] + KLMA 30034 M8 GNG G4[Golgi]  (Golgi)

4839. KLMA_30034_M8_GNG_G4 Mature
   KLMA 30034 M8 GNG G4[Golgi] -> KLMA 30034 M8 GNG G4 mature[Golgi]  (Golgi)

4840. KLMA_30035_ERAD2B
   KLMA_30035_misf -> KLMA_30035_misf_G1  (endoplasmic reticulum)

4841. KLMA_30035_ER no real function3
   KLMA_30035_misf_G1 -> KLMA_30035_misf_G2  (endoplasmic reticulum)

4842. KLMA_30035_ER no real function4
   KLMA_30035_misf_G2 -> KLMA_30035_misf_G3  (endoplasmic reticulum)

4843. KLMA 30035 GPImisfoldII
   KLMA_30035_misf_G3 -> KLMA_30035_misf_G4  (endoplasmic reticulum)

4844. KLMA 30035 sec Cue1p Ubc6p Ubc7p Hrd1p Hrd3p Der1p complex
   KLMA_30035_misf_G4 -> KLMA_30035_misf_G5  (endoplasmic reticulum)

4845. KLMA_30035_ERADM2_sec_Cue1p_Ubc6p_Ubc7p_Doa10p_complex
   KLMA_30035_misf_G4 -> KLMA_30035_misf_G5  (endoplasmic reticulum)

4846. KLMA 30035 ERAD sec Dsk2p Rad23p Uba1p complex
   KLMA 30035 misf G6 -> KLMA 30035 misfolding  (cytoplasm)

4847. KLMA_30035_degradation_misfolding_c
   KLMA 30035 misfolding -> KLMA 30035 subunit  (cytoplasm)

4848. r_KLMA_30035_subunit_degradation
   254 ATP + 254 H2O + KLMA 30035 subunit -> 254 H+ + 254 ADP + 254 phosphate + 16 L-glycine + 12 L-serine + 8 L-glutamate + 5 L-glutamine + 5 L-aspartate + 21 L-alanine + 7 L-asparagine + 7 L-arginine + 11 L-threonine + L-cysteine + L-tryptophan + 7 L-methionine + 25 L-leucine + 10 L-valine + 11 L-isoleucine + 10 L-lysine + 6 L-proline + 5 L-histidine + 14 L-phenylalanine + 15 L-tyrosine  (cytoplasm)

4849. KLMA_30035_cycle_accumulation
   KLMA_30035_misf -> KLMA_30035_misf2  (endoplasmic reticulum)

4850. KLMA_30035 Mature
   KLMA_30035[Golgi] -> KLMA 30035 mature[Golgi]  (Golgi)

4851. KLMA 30063 M9 ERAD2B
   KLMA_30063_M9_misf -> KLMA_30063_M9_misf_G1  (endoplasmic reticulum)

4852. KLMA 30063 M9 GPImisfoldII
   KLMA_30063_M9_misf_G3 -> KLMA_30063_M9_misf_G4  (endoplasmic reticulum)

4853. KLMA_30063_M9_Survaliancecplx formation of misfoled protein_Yos9p_Hrd3p_Hrd1p_Usa1p_Der1p
   KLMA_30063_M9_misf_G4 -> KLMA_30063_M9_misf_G5  (endoplasmic reticulum)

4854. KLMA_30063_degradation_misfolding_c
   KLMA 30063 misfolding -> KLMA 30063 subunit  (cytoplasm)

4855. r_KLMA_30063_subunit_degradation
   504 ATP + 504 H2O + KLMA 30063 subunit -> 504 H+ + 504 ADP + 504 phosphate + 12 L-glycine + 32 L-serine + 19 L-glutamate + 14 L-glutamine + 16 L-aspartate + 17 L-alanine + 13 L-asparagine + 17 L-arginine + 22 L-threonine + 4 L-cysteine + 10 L-tryptophan + 15 L-methionine + 54 L-leucine + 18 L-valine + 26 L-isoleucine + 22 L-lysine + 13 L-proline + 8 L-histidine + 32 L-phenylalanine + 25 L-tyrosine  (cytoplasm)

4856. KLMA 30063 M9 cycle accumulation
   KLMA_30063_M9_misf -> KLMA_30063_M9_misf2  (endoplasmic reticulum)

4857. KLMA 30063 M8 GLNG Golgi N linked glycosylation I sec Och1p complex
   GDP-alpha-D-mannose[Golgi] + KLMA 30063 M8[Golgi] -> GDP[Golgi] + KLMA 30063 M8 GNG G1[Golgi]  (Golgi)

4858. KLMA 30063 M8 GLNG Golgi N linked glycosylation II sec MPOLI complex
   GDP-alpha-D-mannose[Golgi] + KLMA 30063 M8 GNG G1[Golgi] -> GDP[Golgi] + KLMA 30063 M8 GNG G2[Golgi]  (Golgi)

4859. KLMA 30063 M8 GLNG Golgi N linked glycosylation III sec MPoLII complex
   7.8 GDP-alpha-D-mannose[Golgi] + KLMA 30063 M8 GNG G2[Golgi] -> 7.8 GDP[Golgi] + KLMA 30063 M8 GNG G3[Golgi]  (Golgi)

4860. KLMA 30063 M8 GLNG Golgi N linked glycosylation II sec Mnn1p Mnn2p Mnn5p complex
   GDP-alpha-D-mannose[Golgi] + KLMA 30063 M8 GNG G3[Golgi] -> GDP[Golgi] + KLMA 30063 M8 GNG G4[Golgi]  (Golgi)

4861. KLMA_30063_M8_GNG_G4 Mature
   KLMA 30063 M8 GNG G4[Golgi] -> KLMA 30063 M8 GNG G4 mature[Golgi]  (Golgi)

4862. KLMA_30073_ERAD2B
   KLMA_30073_misf -> KLMA_30073_misf_G1  (endoplasmic reticulum)

4863. KLMA_30073_ER no real function3
   KLMA_30073_misf_G1 -> KLMA_30073_misf_G2  (endoplasmic reticulum)

4864. KLMA_30073_ER no real function4
   KLMA_30073_misf_G2 -> KLMA_30073_misf_G3  (endoplasmic reticulum)

4865. KLMA 30073 GPImisfoldII
   KLMA_30073_misf_G3 -> KLMA_30073_misf_G4  (endoplasmic reticulum)

4866. KLMA_30073_Survaliancecplx formation of misfoled protein_Yos9p_Hrd3p_Hrd1p_Usa1p_Der1p
   KLMA_30073_misf_G4 -> KLMA_30073_misf_G5  (endoplasmic reticulum)

4867. KLMA 30073 ERAD sec Dsk2p Rad23p Uba1p complex
   KLMA 30073 misf G6 -> KLMA 30073 misfolding  (cytoplasm)

4868. KLMA_30073_degradation_misfolding_c
   KLMA 30073 misfolding -> KLMA 30073 subunit  (cytoplasm)

4869. r_KLMA_30073_subunit_degradation
   752 ATP + 752 H2O + KLMA 30073 subunit -> 752 H+ + 752 ADP + 752 phosphate + 56 L-glycine + 41 L-serine + 27 L-glutamate + 12 L-glutamine + 14 L-aspartate + 46 L-alanine + 37 L-asparagine + 11 L-arginine + 24 L-threonine + 7 L-cysteine + 12 L-tryptophan + 9 L-methionine + 50 L-leucine + 55 L-valine + 54 L-isoleucine + 31 L-lysine + 21 L-proline + 7 L-histidine + 40 L-phenylalanine + 26 L-tyrosine  (cytoplasm)

4870. KLMA_30073_cycle_accumulation
   KLMA_30073_misf -> KLMA_30073_misf2  (endoplasmic reticulum)

4871. KLMA_30073 Mature
   KLMA_30073[Golgi] -> KLMA 30073 mature[Golgi]  (Golgi)

4872. KLMA_30089 folding into m
   KLMA 30089 peptide -> KLMA 30089 folding  (mitochondrion)

4873. KLMA_30089 Misfolding
   KLMA 30089 folding -> KLMA 30089 misfolding  (mitochondrion)

4874. KLMA_30089 Misfolding
   KLMA 30089 misfolding -> KLMA 30089 subunit  (mitochondrion)

4875. KLMA 30093 M9 ERAD2B
   KLMA_30093_M9_misf -> KLMA_30093_M9_misf_G1  (endoplasmic reticulum)

4876. KLMA 30093 M9 GPImisfoldII
   KLMA_30093_M9_misf_G3 -> KLMA_30093_M9_misf_G4  (endoplasmic reticulum)

4877. KLMA_30093_M9_Survaliancecplx formation of misfoled protein_Yos9p_Hrd3p_Hrd1p_Usa1p_Der1p
   KLMA_30093_M9_misf_G4 -> KLMA_30093_M9_misf_G5  (endoplasmic reticulum)

4878. KLMA_30093_degradation_misfolding_c
   KLMA 30093 misfolding -> KLMA 30093 subunit  (cytoplasm)

4879. r_KLMA_30093_subunit_degradation
   387 ATP + 387 H2O + KLMA 30093 subunit -> 387 H+ + 387 ADP + 387 phosphate + 32 L-glycine + 19 L-serine + 8 L-glutamate + 13 L-glutamine + 6 L-aspartate + 23 L-alanine + 19 L-asparagine + 12 L-arginine + 18 L-threonine + 4 L-cysteine + L-tryptophan + 7 L-methionine + 27 L-leucine + 26 L-valine + 24 L-isoleucine + 15 L-lysine + 9 L-proline + 6 L-histidine + 17 L-phenylalanine + 13 L-tyrosine  (cytoplasm)

4880. KLMA 30093 M9 cycle accumulation
   KLMA_30093_M9_misf -> KLMA_30093_M9_misf2  (endoplasmic reticulum)

4881. KLMA 30093 M8 GLNG Golgi N linked glycosylation I sec Och1p complex
   2 GDP-alpha-D-mannose[Golgi] + KLMA 30093 M8[Golgi] -> 2 GDP[Golgi] + KLMA 30093 M8 GNG G1[Golgi]  (Golgi)

4882. KLMA 30093 M8 GLNG Golgi N linked glycosylation II sec MPOLI complex
   2 GDP-alpha-D-mannose[Golgi] + KLMA 30093 M8 GNG G1[Golgi] -> 2 GDP[Golgi] + KLMA 30093 M8 GNG G2[Golgi]  (Golgi)

4883. KLMA 30093 M8 GLNG Golgi N linked glycosylation III sec MPoLII complex
   15.6 GDP-alpha-D-mannose[Golgi] + KLMA 30093 M8 GNG G2[Golgi] -> 15.6 GDP[Golgi] + KLMA 30093 M8 GNG G3[Golgi]  (Golgi)

4884. KLMA 30093 M8 GLNG Golgi N linked glycosylation II sec Mnn1p Mnn2p Mnn5p complex
   2 GDP-alpha-D-mannose[Golgi] + KLMA 30093 M8 GNG G3[Golgi] -> 2 GDP[Golgi] + KLMA 30093 M8 GNG G4[Golgi]  (Golgi)

4885. KLMA_30093_M8_GNG_G4 Mature
   KLMA 30093 M8 GNG G4[Golgi] -> KLMA 30093 M8 GNG G4 mature[Golgi]  (Golgi)

4886. KLMA_30105 folding into m
   KLMA 30105 peptide -> KLMA 30105 folding  (mitochondrion)

4887. KLMA_30105 Misfolding
   KLMA 30105 folding -> KLMA 30105 misfolding  (mitochondrion)

4888. KLMA_30105 Misfolding
   KLMA 30105 misfolding -> KLMA 30105 subunit  (mitochondrion)

4889. KLMA 30107 GPI G6 OG M1 M9 ERAD2B
   KLMA_30107_GPI_G6_OG_M1_M9_misf -> KLMA_30107_GPI_G6_OG_M1_M9_misf_G1  (endoplasmic reticulum)

4890. KLMA 30107 GPI G6 OG M1 M9 sec Cue1p Ubc6p Ubc7p Hrd1p Hrd3p Der1p complex
   KLMA_30107_GPI_G6_OG_M1_M9_misf_G4 -> KLMA_30107_GPI_G6_OG_M1_M9_misf_G5  (endoplasmic reticulum)

4891. KLMA 30107 GPI G6 OG M1 M9 ERADM2 sec Cue1p Ubc6p Ubc7p Doa10p complex
   KLMA_30107_GPI_G6_OG_M1_M9_misf_G4 -> KLMA_30107_GPI_G6_OG_M1_M9_misf_G5  (endoplasmic reticulum)

4892. KLMA_30107_degradation_misfolding_c
   KLMA 30107 misfolding -> KLMA 30107 subunit  (cytoplasm)

4893. r_KLMA_30107_subunit_degradation
   650 ATP + 650 H2O + KLMA 30107 subunit -> 650 H+ + 650 ADP + 650 phosphate + 32 L-glycine + 36 L-serine + 35 L-glutamate + 13 L-glutamine + 24 L-aspartate + 33 L-alanine + 19 L-asparagine + 25 L-arginine + 29 L-threonine + 9 L-cysteine + 5 L-tryptophan + 8 L-methionine + 40 L-leucine + 27 L-valine + 46 L-isoleucine + 38 L-lysine + 24 L-proline + 10 L-histidine + 30 L-phenylalanine + 18 L-tyrosine  (cytoplasm)

4894. KLMA 30107 GPI G6 OG M1 M9 cycle accumulation
   KLMA_30107_GPI_G6_OG_M1_M9_misf -> KLMA_30107_GPI_G6_OG_M1_M9_misf2  (endoplasmic reticulum)

4895. KLMA 30107 GPI G6 OG M1 M8 GLNG Golgi N linked glycosylation I sec Och1p complex
   2 GDP-alpha-D-mannose[Golgi] + KLMA 30107 GPI G6 OG M1 M8[Golgi] -> 2 GDP[Golgi] + KLMA 30107 GPI G6 OG M1 M8 GNG G1[Golgi]  (Golgi)

4896. KLMA 30107 GPI G6 OG M1 M8 GLNG Golgi N linked glycosylation II sec MPOLI complex
   2 GDP-alpha-D-mannose[Golgi] + KLMA 30107 GPI G6 OG M1 M8 GNG G1[Golgi] -> 2 GDP[Golgi] + KLMA 30107 GPI G6 OG M1 M8 GNG G2[Golgi]  (Golgi)

4897. KLMA 30107 GPI G6 OG M1 M8 GLNG Golgi N linked glycosylation III sec MPoLII complex
   15.6 GDP-alpha-D-mannose[Golgi] + KLMA 30107 GPI G6 OG M1 M8 GNG G2[Golgi] -> 15.6 GDP[Golgi] + KLMA 30107 GPI G6 OG M1 M8 GNG G3[Golgi]  (Golgi)

4898. KLMA 30107 GPI G6 OG M1 M8 GLNG Golgi N linked glycosylation II sec Mnn1p Mnn2p Mnn5p complex
   2 GDP-alpha-D-mannose[Golgi] + KLMA 30107 GPI G6 OG M1 M8 GNG G3[Golgi] -> 2 GDP[Golgi] + KLMA 30107 GPI G6 OG M1 M8 GNG G4[Golgi]  (Golgi)

4899. KLMA 30107 GPI G6 OG M1 M8 GNG G4 GLOG Golgi O linked manosylation I sec Kre2p ktr1p ktr3p complex
   9 GDP-alpha-D-mannose[Golgi] + KLMA 30107 GPI G6 OG M1 M8 GNG G4[Golgi] -> 9 GDP[Golgi] + KLMA 30107 GPI G6 OG M1 M8 GNG G4 GOG G1[Golgi]  (Golgi)

4900. KLMA 30107 GPI G6 OG M1 M8 GNG G4 GLOG Golgi O linked manosylation II sec Mnn1p complex
   6 GDP-alpha-D-mannose[Golgi] + KLMA 30107 GPI G6 OG M1 M8 GNG G4 GOG G1[Golgi] -> 6 GDP[Golgi] + KLMA 30107 GPI G6 OG M1 M8 GNG G4 GOG G2[Golgi]  (Golgi)

4901. KLMA_30107_GPI_G6_OG_M1_M8_GNG_G4_GOG_G2 Mature
   KLMA 30107 GPI G6 OG M1 M8 GNG G4 GOG G2[Golgi] -> KLMA 30107 GPI G6 OG M1 M8 GNG G4 GOG G2 mature[Golgi]  (Golgi)

4902. KLMA_30107_GPI_G6_OG_M1_M8_GNG_G4_GOG_G2_mature_GLER3_final demand
   KLMA_30107_mature -> KLMA_30107_folding  (endoplasmic reticulum)

4903. KLMA 30124 GPI G6 ERAD2B
   KLMA_30124_GPI_G6_misf -> KLMA_30124_GPI_G6_misf_G1  (endoplasmic reticulum)

4904. KLMA_30124_GPI_G6_ER no real function3
   KLMA_30124_GPI_G6_misf_G1 -> KLMA_30124_GPI_G6_misf_G2  (endoplasmic reticulum)

4905. KLMA_30124_GPI_G6_ER no real function4
   KLMA_30124_GPI_G6_misf_G2 -> KLMA_30124_GPI_G6_misf_G3  (endoplasmic reticulum)

4906. KLMA_30124_GPI_G6_Survaliancecplx formation of misfoled protein_Yos9p_Hrd3p_Hrd1p_Usa1p_Der1p
   KLMA_30124_GPI_G6_misf_G4 -> KLMA_30124_GPI_G6_misf_G5  (endoplasmic reticulum)

4907. KLMA 30124 GPI G6 ERAD sec Dsk2p Rad23p Uba1p complex
   KLMA 30124 GPI G6 misf G6 -> KLMA 30124 misfolding  (cytoplasm)

4908. KLMA_30124_degradation_misfolding_c
   KLMA 30124 misfolding -> KLMA 30124 subunit  (cytoplasm)

4909. r_KLMA_30124_subunit_degradation
   235 ATP + 235 H2O + KLMA 30124 subunit -> 235 H+ + 235 ADP + 235 phosphate + 16 L-glycine + 13 L-serine + 6 L-glutamate + 5 L-glutamine + 2 L-aspartate + 12 L-alanine + 8 L-asparagine + 8 L-arginine + 14 L-threonine + L-cysteine + 3 L-tryptophan + 5 L-methionine + 25 L-leucine + 16 L-valine + 10 L-isoleucine + 9 L-lysine + 6 L-proline + 4 L-histidine + 10 L-phenylalanine + 9 L-tyrosine  (cytoplasm)

4910. KLMA 30124 GPI G6 cycle accumulation
   KLMA_30124_GPI_G6_misf -> KLMA_30124_GPI_G6_misf2  (endoplasmic reticulum)

4911. KLMA_30124_GPI_G6 Mature
   KLMA 30124 GPI G6[Golgi] -> KLMA 30124 GPI G6 mature[Golgi]  (Golgi)

4912. KLMA_30148 folding into m
   KLMA 30148 peptide -> KLMA 30148 folding  (mitochondrion)

4913. KLMA_30148 Misfolding
   KLMA 30148 folding -> KLMA 30148 misfolding  (mitochondrion)

4914. KLMA_30148 Misfolding
   KLMA 30148 misfolding -> KLMA 30148 subunit  (mitochondrion)

4915. KLMA 30152 M9 ERAD2B
   KLMA_30152_M9_misf -> KLMA_30152_M9_misf_G1  (endoplasmic reticulum)

4916. KLMA 30152 M9 GPImisfoldII
   KLMA_30152_M9_misf_G3 -> KLMA_30152_M9_misf_G4  (endoplasmic reticulum)

4917. KLMA_30152_M9_Survaliancecplx formation of misfoled protein_Yos9p_Hrd3p_Hrd1p_Usa1p_Der1p
   KLMA_30152_M9_misf_G4 -> KLMA_30152_M9_misf_G5  (endoplasmic reticulum)

4918. KLMA_30152_degradation_misfolding_c
   KLMA 30152 misfolding -> KLMA 30152 subunit  (cytoplasm)

4919. r_KLMA_30152_subunit_degradation
   877 ATP + 877 H2O + KLMA 30152 subunit -> 877 H+ + 877 ADP + 877 phosphate + 43 L-glycine + 59 L-serine + 43 L-glutamate + 28 L-glutamine + 48 L-aspartate + 28 L-alanine + 47 L-asparagine + 27 L-arginine + 25 L-threonine + 9 L-cysteine + 4 L-tryptophan + 18 L-methionine + 64 L-leucine + 36 L-valine + 46 L-isoleucine + 44 L-lysine + 27 L-proline + 13 L-histidine + 37 L-phenylalanine + 30 L-tyrosine  (cytoplasm)

4920. KLMA 30152 M9 cycle accumulation
   KLMA_30152_M9_misf -> KLMA_30152_M9_misf2  (endoplasmic reticulum)

4921. KLMA 30152 M8 GLNG Golgi N linked glycosylation I sec Och1p complex
   3 GDP-alpha-D-mannose[Golgi] + KLMA 30152 M8[Golgi] -> 3 GDP[Golgi] + KLMA 30152 M8 GNG G1[Golgi]  (Golgi)

4922. KLMA 30152 M8 GLNG Golgi N linked glycosylation II sec MPOLI complex
   3 GDP-alpha-D-mannose[Golgi] + KLMA 30152 M8 GNG G1[Golgi] -> 3 GDP[Golgi] + KLMA 30152 M8 GNG G2[Golgi]  (Golgi)

4923. KLMA 30152 M8 GLNG Golgi N linked glycosylation III sec MPoLII complex
   23.4 GDP-alpha-D-mannose[Golgi] + KLMA 30152 M8 GNG G2[Golgi] -> 23.4 GDP[Golgi] + KLMA 30152 M8 GNG G3[Golgi]  (Golgi)